One subsystem of Path2Models BMID000000142839, a genome-scale metabolic model of Bacillus amyloliquefaciens Y2: 4 reactions and 4 genes.
The model assigns no subsystems; reactions are grouped by the KEGG pathway of their KEGG reaction, so a group may be only a fragment of its pathway. Arrows are two-way because the pipeline did not curate directions.

1. dTDP-6-deoxy-L-talose:NADP+ 4-oxidoreductase, EC 1.1.1.133, 1.1.1.134
   H(+) + dTDP-4-dehydro-6-deoxy-L-mannose(2-) + NADPH <-> NADP(+) + dTDP-6-deoxy-beta-L-mannose  (intracellular)
   Genes: MUS_4167
   KEGG R02776, R02777

2. dTDP-4-dehydro-6-deoxy-D-glucose 3,5-epimerase, EC 5.1.3.13
   dTDP-4-dehydro-6-deoxy-L-mannose(2-) <-> dTDP-4-dehydro-6-deoxy-alpha-D-glucose  (intracellular)
   Genes: MUS_4166
   KEGG R06514

3. dTDPglucose 4,6-hydro-lyase, EC 4.2.1.46
   H2O + dTDP-4-dehydro-6-deoxy-alpha-D-glucose <-> dTDP-alpha-D-glucose  (intracellular)
   Genes: MUS_4168
   KEGG R06513

4. dTTP:alpha-D-glucose-1-phosphate thymidylyltransferase, EC 2.7.7.24, 2.7.7.33
   H(+) + diphosphate(3-) + dTDP-alpha-D-glucose <-> H(+) + dTTP(3-) + alpha-D-glucose 1-phosphate(2-)  (intracellular)
   Genes: MUS_4169
   KEGG R02328

Subsystem: Polyketide sugar unit biosynthesis